One subsystem of tarmod (hongzhonglu/AlphaGEM), a genome-scale metabolic model of Saccharomyces cerevisiae S288C: 17 reactions and 28 genes.

- H2O + indol-3-ylacetaldehyde + NADP(+) => 2 H+ + indole-3-acetate + NADPH in the mitochondrion. aldehyde dehydrogenase (indole-3-acetaldehyde, NADP) (EC 1.2.1.5), encoded by unknown gene. PMID 9675847.
- H+ + indole-3-pyruvate => CO2 + indol-3-ylacetaldehyde in the cytosol. indole-3-pyruvate decarboxylase (EC 4.1.1.-, 4.1.1.1, 4.1.1.43, 4.1.1.74), encoded by A0A1D8PLD6 or P83779. PMID 12902239.
- H2O + indol-3-ylacetaldehyde + NAD => 2 H+ + indole-3-acetate + NADH in the cytosol. Indole-3-acetaldehyde:NAD+ oxidoreductase (EC 1.2.1.3), encoded by Q5AH20 or A0A1D8PC76. added after new annotation (PR #142)
- L-tryptophan + oxygen => N-formyl-L-kynurenine in the cytosol. L-tryptophan:oxygen 2,3-oxidoreductase (decyclizing) (EC 1.13.11.52), encoded by A0A1D8PN08. PMID 12062417.
- H2O + N-formyl-L-kynurenine => formate + H+ + L-kynurenine in the cytosol. N-formyl-L-kynurenine amidohydrolase (EC 3.5.1.9), encoded by Q5ADY2 or Q59ZV4 or A0A1D8PHY7 or A0A1D8PJC7. PMID 18205391.
- H2O + L-kynurenine => anthranilate + H+ + L-alanine in the cytosol. kynureninase (EC 3.7.1.3), encoded by A0A1D8PCX5 or Q59QC4. PMID 12062417.
- L-kynurenine + pyruvate <=> H2O + L-alanine + kynurenic acid in the cytosol. kynurenine aminotransferase (EC 2.6.1.7), encoded by A0A1D8PGR0 or A0A1D8PRL8 or A0A1D8PTM0 or A0A1D8PCX5 or A0A1D8PGM8. PMID 18205391. MetaNetX ID curated (PR #220) | alternative MetaNetX ID MNXR99596 (PR #220) | model.S(610,847) curated (PR #222)
- 2 H+ + NADPH + kynurenic acid => H2O + NADP(+) + quinaldic acid in the cytosol. spontaneous kynurenic acid to quinaldic acid, no gene assigned. PMID 18205391. MetaNetX ID curated (PR #220) | KEGG ID curated (PR #220) | model.S(951,848) curated (PR #222) | model.S(955,848) curated (PR #222) | model.S(610,848) curated (PR #222) | model.S(601,848) curated (PR #222)
- H+ + L-kynurenine + NADPH + oxygen => 3-hydroxy-L-kynurenine + H2O + NADP(+) in the cytosol. kynurenine 3-monooxygenase (EC 1.14.13.9), encoded by Q5A7M3. PMID 12062417.
- 3-hydroxy-L-kynurenine + H2O => 3-hydroxyanthranilate + H+ + L-alanine in the cytosol. 3-hydroxy-L-kynurenine hydrolase (EC 3.7.1.3), encoded by A0A1D8PCX5 or Q59QC4. model.S(601,40) curated (PR #222)
- 3-hydroxyanthranilate + oxygen => 2-amino-3-carboxymuconate-6-semialdehyde in the cytosol. 3-hydroxyanthranilate 3,4-dioxygenase (EC 1.13.11.6), encoded by Q59K86. PMID 9539135. KEGG ID curated (PR #220) | model.S(601,42) curated (PR #222)
- 2-amino-3-carboxymuconate-6-semialdehyde => H+ + H2O + quinolinate in the cytosol. spontaneous 2-amino-3-carboxymuconate-6-semialdehyde to quinolinate, no gene assigned. PMID 18205391. model.S(601,849) curated (PR #222)
- 10-formyl-THF + L-tyrosine => H+ + N-formyl-L-tyrosine + THF in the cytosol. L-tyrosine N-formyltransferase, encoded by A0A1D8PSU4. PMID 8706696.
- H+ + 2 N-formyl-L-tyrosine + NADPH => N,N'-diformyldityrosine + NADP(+) in the cytosol. N-formyltyrosine oxidase (EC 1.14.14.-), encoded by (Q5AGW4 and A0A1D8PSU4) or (A0A1D8PM13 and A0A1D8PSU4) or (A0A1D8PMR7 and A0A1D8PSU4) or (A0A1D8PRP5 and A0A1D8PSU4) or (Q59K96 and A0A1D8PSU4) or (A0A1D8PRN7 and A0A1D8PSU4) or (Q5A6K0 and A0A1D8PSU4). PMID 8706696. MetaNetX ID curated (PR #220)
- cerotic acid + phytosphingosine => ceramide-2 (C26) + H2O in the er. phytoceramidase (EC 1.14.14.-), encoded by Q5AGW4 or A0A1D8PM13 or A0A1D8PMR7 or A0A1D8PRP5 or Q59K96 or A0A1D8PRN7 or Q5A6K0. MetaNetX ID curated (PR #220) | alternative MetaNetX ID MNXR110323 (PR #220) | model.S(611,709) curated (PR #222)
- H2O + (Indol-3-yl)acetamide => ammonium + indole-3-acetate in the cytosol. Indole-3-acetamide amidohydrolase (EC 3.5.1.4), encoded by A0A1D8PR62 or Q5AGY1 or A0A1D8PPY3. added after new annotation (PR #142) | rxnDirection curated (PR #227)
- H2O + NAD + 5-Hydroxyindoleacetaldehyde <=> 2 H+ + NADH + 5-Hydroxyindoleacetate in the cytosol. 5-Hydroxyindoleacetaldehyde:NAD+ oxidoreductase (EC 1.2.1.3), encoded by Q5AH20 or A0A1D8PC76. added after new annotation (PR #142) | model.S(601,3662) curated (PR #222)

Subsystem: Tryptophan metabolism